itaconate degradation in an organism or community that the file does not name
Subsystem of Fischerella-sp-NIES-3754 (paromita98/RECONSTRUCTION-OF-GENOME-SCALE-METABOLIC-MODEL), a genome-scale metabolic model of an organism or community that the file does not name. It holds 4 reactions.

1. Succinate:CoA ligase (GDP-forming) (rxn00306_c0), EC 6.2.1.4
   CoA + GTP + Succinate => Phosphate + GDP + Succinyl-CoA  (cytosol)

2. Succinate:CoA ligase (IDP-forming) (rxn00520_c0), EC 6.2.1.4
   CoA + Succinate + ITP => Phosphate + Succinyl-CoA + IDP  (cytosol)

3. Itaconate:CoA ligase (IDP-forming) (rxn01733_c0), EC 6.2.1.4
   H+ + CoA + ITP + Itaconate <=> Phosphate + IDP + Itaconyl-CoA  (cytosol)

4. Itaconate:CoA ligase (GDP-forming) (rxn01732_c0), EC 6.2.1.4
   H+ + CoA + GTP + Itaconate <=> Phosphate + GDP + Itaconyl-CoA  (cytosol)